AGORA2 Enterococcus faecalis OG1X: genome-scale metabolic model of Enterococcus faecalis OG1X (version 2.01)
AGORA2 reconstructs the metabolism of human-associated microbes: drafts from KBase/ModelSEED refined with the DEMETER pipeline (Heinken et al. 2023, PMID 36658342).

The model has 1577 reactions, 1498 metabolites and 1104 genes. Metabolites by compartment: cytosol 1323, extracellular space 175.

Subsystems (reactions, genes):
- Exchange/demand reaction: 189, 125
- Transport, extracellular: 176, 186
- Glycerophospholipid metabolism: 174, 58
- Fatty acid synthesis: 117, 7
- Nucleotide interconversion: 73, 54
- Cell wall biosynthesis: 65, 45
- Xenobiotics metabolism: 34, 30
- Glycolysis/gluconeogenesis: 33, 64
- Folate metabolism: 27, 30
- Ubiquinone and other terpenoid-quinone biosynthesis: 25, 11
- Arginine and proline metabolism: 24, 38
- Pentose phosphate pathway: 24, 33
- Purine catabolism: 23, 31
- Pyruvate metabolism: 22, 47
- Pyrimidine synthesis: 22, 17
- Fructose and mannose metabolism: 21, 30
- Starch and sucrose metabolism: 21, 21
- Pyrimidine catabolism: 20, 22
- Valine, leucine, and isoleucine metabolism: 20, 12
- Methionine and cysteine metabolism: 19, 32
- Peptide metabolism: 18, 2
- Flavonoid, isoflavonoid, and polyphenol metabolism: 17, 15
- Reactions with no subsystem: 16, 18
- Pentose and glucuronate interconversions: 14, 18
- Aminosugar metabolism: 14, 24
- Glycine, serine, alanine, and threonine metabolism: 14, 19
- NAD metabolism: 14, 17
- Miscellaneous: 13, 21
- Phenylalanine metabolism: 13, 16
- Vitamin B12 metabolism: 12, 2
- Lysine metabolism: 11, 14
- Inositol phosphate metabolism: 11, 13
- Fatty acid oxidation: 11, 11
- Purine synthesis: 11, 14
- Thiamine metabolism: 11, 20
- CoA synthesis: 10, 14
- Terpenoid backbone biosynthesis: 10, 10
- Propanoate metabolism: 9, 15
- Glutamate metabolism: 9, 12
- Galactose metabolism: 9, 20
- Vitamin B2 metabolism: 8, 13
- Tyrosine metabolism: 7, 15
- Tryptophan metabolism: 7, 6
- Vitamin B6 metabolism: 7, 9
- Plant polysaccharide degradation: 7, 7
- Sphingolipid metabolism: 7, 14
- Alanine and aspartate metabolism: 7, 9
- Heme synthesis: 7, 1
- Squalene and cholesterol synthesis: 7, 15
- Sulfur metabolism: 6, 14
- Drug metabolism: 6, 9
- Glutathione metabolism: 6, 8
- Urea cycle: 6, 6
- Glyoxylate and dicarboxylate metabolism: 5, 5
- N-glycan degradation: 5, 10
- Citric acid cycle: 5, 8
- Nucleotide sugar metabolism: 5, 10
- O-glycan degradation: 5, 6
- Selenoamino acid metabolism: 5, 8
- Butanoate metabolism: 4, 5
- Nucleotide salvage pathway: 4, 8
- Ascorbate and aldarate metabolism: 4, 4
- Cholesterol metabolism: 4, 5
- Vitamin A metabolism: 4, 9
- Benzoate degradation: 3, 2
- Zeatin biosynthesis: 3, 3
- Beta-alanine metabolism: 3, 10
- Biotin metabolism: 3, 7
- Histidine metabolism: 3, 3
- ROS detoxification: 3, 6
- Others: 3, 6
- Cyanoamino acid metabolism: 2, 3
- Tropane, piperidine and pyridine alkaloid biosynthesis: 2, 1
- Atrazine degradation: 2, 4
- C5-branched dibasic acid metabolism: 2, 3
- Vitamin C metabolism: 2, 1
- Bile acid metabolism: 2, 5
- Geraniol degradation: 2, 4
- tRNA Charging: 2, 1
- Lipopolysaccharide biosynthesis: 2, 3
- Histone phosphorylation: 2, 4
- Limonene and pinene degradation: 2, 2
- Unassigned: 2, 8
- Taurine and hypotaurine metabolism: 2, 2
- Carbon fixation pathways in prokaryotes: 1, 1
- Aminobenzoate degradation: 1, 3
- Caffeine metabolism: 1, 1
- Toluene degradation: 1, 1
- Nicotine degradation: 1, 1
- Heparan sulfate degradation: 1, 2
- Tetrahydrobiopterin metabolism: 1, 1
- Xylene degradation: 1, 1
- Glycosphingolipid metabolism: 1, 4
- Biosynthesis of siderophore group nonribosomal peptides: 1, 2
- Primary amine metabolism: 1, 3
- Chloroalkane and chloroalkene degradation: 1, 1
- Oxidative phosphorylation: 1, 2
- Lipoate metabolism: 1, 2
- CoA catabolism: 1, 1
- Bile acid synthesis: 1, 6